Reactions with no subsystem in an organism or community that the file does not name (part 2 of 4)
Subsystem of unknown_taxon_SEED_model (freiburgermsu/CommScores), a genome-scale metabolic model of an organism or community that the file does not name. It holds 381 reactions and 511 genes.

reaction | equation | compartment | EC | gene rule | PMID
rxn12636_c0: methionyl aminopeptidase | H2O + H+ + met-L-ala-L <-> L-Alanine + L-Methionine | cytosol | - | (EA_S1_assembly.RAST.CDS.2428 or EA_S1_assembly.RAST.CDS.2428_mRNA or EA_S1_assembly.RAST.CDS.3956 or EA_S1_assembly.RAST.CDS.3956_mRNA) or (EA_S1_assembly.RAST.CDS.1392 or EA_S1_assembly.RAST.CDS.1392_mRNA) or (EA_S1_assembly.RAST.CDS.3667 or EA_S1_assembly.RAST.CDS.3667_mRNA) or EA_S1_assembly.RAST.CDS.3755 or (EA_S1_assembly.RAST.CDS.3098 or EA_S1_assembly.RAST.CDS.3098_mRNA) or EA_S1_assembly.RAST.CDS.3755 | -
rxn08918_c0: L-methionine-S-oxide reductase | trdrd + L-Methionine Sulfoxide <-> H2O + L-Methionine + trdox | cytosol | 1.8.4.5 | EA_S1_assembly.RAST.CDS.2388 or EA_S1_assembly.RAST.CDS.2388_mRNA | -
rxn07439_c0: L methionine thioredoxin disulfide S oxidoreductase L methionine R S oxide forming | H2O + L-Methionine + trdox <-> trdrd + L-Methionine (R)-S-oxide | cytosol | 1.8.4.14 | EA_S1_assembly.RAST.CDS.584 or EA_S1_assembly.RAST.CDS.584_mRNA | -
rxn05733_c0: O3 acetyl L serine thiosulfate 2 amino 2 carboxyethyltransferase reducing L cysteine forming | H2S2O3 + O-Acetyl-L-serine + trdrd -> Acetate + H+ + Sulfite + L-Cysteine + trdox | cytosol | 2.5.1.47, 2.5.1.49 | EA_S1_assembly.RAST.CDS.2850 or EA_S1_assembly.RAST.CDS.2850_mRNA | -
rxn09069_c0: phosphoadenylyl-sulfate reductase (glutaredoxin) | 3-phosphoadenylylsulfate + glutaredoxin (reduced) <-> Adenosine 3-5-bisphosphate + H+ + Sulfite + glutaredoxin (oxidized) | cytosol | 1.8.4.8 | (EA_S1_assembly.RAST.CDS.259 or EA_S1_assembly.RAST.CDS.259_mRNA) or (EA_S1_assembly.RAST.CDS.1690 or EA_S1_assembly.RAST.CDS.1690_mRNA) or (EA_S1_assembly.RAST.CDS.4320 or EA_S1_assembly.RAST.CDS.4320_mRNA) | -
rxn00137_c0: Adenosine 3 5 bisphosphate 3 phosphohydrolase | H2O + Adenosine 3-5-bisphosphate -> Phosphate + AMP | cytosol | 3.1.3.7 | EA_S1_assembly.RAST.CDS.1579 or EA_S1_assembly.RAST.CDS.1579_mRNA | -
rxn09231_c0: ribonucleoside-diphosphate reductase (ADP) (glutaredoxin) | ADP + glutaredoxin (reduced) <-> H2O + dADP + glutaredoxin (oxidized) | cytosol | - | (EA_S1_assembly.RAST.CDS.259 or EA_S1_assembly.RAST.CDS.259_mRNA) or (EA_S1_assembly.RAST.CDS.1690 or EA_S1_assembly.RAST.CDS.1690_mRNA) | -
rxn09562_c0: guanylate kinase (GMP:dATP) | H+ + dATP + GMP <-> GDP + dADP | cytosol | - | EA_S1_assembly.RAST.CDS.4279 or EA_S1_assembly.RAST.CDS.4279_mRNA | -
rxn09233_c0: ribonucleoside-diphosphate reductase (CDP) (glutaredoxin) | CDP + glutaredoxin (reduced) <-> H2O + dCDP + glutaredoxin (oxidized) | cytosol | - | (EA_S1_assembly.RAST.CDS.259 or EA_S1_assembly.RAST.CDS.259_mRNA) or (EA_S1_assembly.RAST.CDS.1690 or EA_S1_assembly.RAST.CDS.1690_mRNA) | -
rxn09234_c0: ribonucleoside-diphosphate reductase (UDP) (glutaredoxin) | UDP + glutaredoxin (reduced) <-> H2O + dUDP + glutaredoxin (oxidized) | cytosol | - | (EA_S1_assembly.RAST.CDS.259 or EA_S1_assembly.RAST.CDS.259_mRNA) or (EA_S1_assembly.RAST.CDS.1690 or EA_S1_assembly.RAST.CDS.1690_mRNA) or (EA_S1_assembly.RAST.CDS.4320 or EA_S1_assembly.RAST.CDS.4320_mRNA) | -
rxn09232_c0: ribonucleoside-diphosphate reductase (GDP) (glutaredoxin) | GDP + glutaredoxin (reduced) <-> H2O + dGDP + glutaredoxin (oxidized) | cytosol | - | EA_S1_assembly.RAST.CDS.4320 or EA_S1_assembly.RAST.CDS.4320_mRNA | -
rxn07438_c0: peptide-methionine:thioredoxin-disulfide S-oxidoreductase | H2O + trdox + Peptide-L-methionine <-> trdrd + Peptide-L-methionine (R)-S-oxide | cytosol | 1.8.4.12 | EA_S1_assembly.RAST.CDS.185 or EA_S1_assembly.RAST.CDS.185_mRNA | -
rxn05256_c0: AMP sulfite thioredoxin disulfide oxidoreductaseadenosine 5 phosphosulfate forming | APS + trdrd -> AMP + H+ + Sulfite + trdox | cytosol | 1.8.4.10 | EA_S1_assembly.RAST.CDS.1134 or EA_S1_assembly.RAST.CDS.1134_mRNA | -
rxn09296_c0: hydrogen peroxide reductase (thioredoxin) | H2O2 + trdrd -> 2 H2O + trdox | cytosol | 1.11.1.- | EA_S1_assembly.RAST.CDS.2807 or EA_S1_assembly.RAST.CDS.2807_mRNA | -
rxn12635_c0: aminopeptidase | H2O + Gly-Met <-> Glycine + L-Methionine | cytosol | 3.4.13.18 | (EA_S1_assembly.RAST.CDS.2428 or EA_S1_assembly.RAST.CDS.2428_mRNA or EA_S1_assembly.RAST.CDS.3956 or EA_S1_assembly.RAST.CDS.3956_mRNA) or (EA_S1_assembly.RAST.CDS.1392 or EA_S1_assembly.RAST.CDS.1392_mRNA) or (EA_S1_assembly.RAST.CDS.3667 or EA_S1_assembly.RAST.CDS.3667_mRNA) or EA_S1_assembly.RAST.CDS.3755 or (EA_S1_assembly.RAST.CDS.3098 or EA_S1_assembly.RAST.CDS.3098_mRNA) or EA_S1_assembly.RAST.CDS.3755 | -
rxn12845_c0: Gly-Leu aminopeptidase | H2O + Gly-Leu <-> Glycine + L-Leucine | cytosol | 3.4.11.2 | (EA_S1_assembly.RAST.CDS.2428 or EA_S1_assembly.RAST.CDS.2428_mRNA or EA_S1_assembly.RAST.CDS.3956 or EA_S1_assembly.RAST.CDS.3956_mRNA) or (EA_S1_assembly.RAST.CDS.1392 or EA_S1_assembly.RAST.CDS.1392_mRNA) or (EA_S1_assembly.RAST.CDS.3667 or EA_S1_assembly.RAST.CDS.3667_mRNA) or EA_S1_assembly.RAST.CDS.3755 or (EA_S1_assembly.RAST.CDS.3098 or EA_S1_assembly.RAST.CDS.3098_mRNA) or EA_S1_assembly.RAST.CDS.3755 | -
rxn12645_c0: methionyl aminopeptidase | H2O + gly-asn-L <-> Glycine + L-Asparagine | cytosol | - | (EA_S1_assembly.RAST.CDS.2428 or EA_S1_assembly.RAST.CDS.2428_mRNA or EA_S1_assembly.RAST.CDS.3956 or EA_S1_assembly.RAST.CDS.3956_mRNA) or (EA_S1_assembly.RAST.CDS.1392 or EA_S1_assembly.RAST.CDS.1392_mRNA) or (EA_S1_assembly.RAST.CDS.3667 or EA_S1_assembly.RAST.CDS.3667_mRNA) or EA_S1_assembly.RAST.CDS.3755 or (EA_S1_assembly.RAST.CDS.3098 or EA_S1_assembly.RAST.CDS.3098_mRNA) or EA_S1_assembly.RAST.CDS.3755 | -
rxn00600_c0: Succinyl-CoA:glycine C-succinyl-transferase(decarboxylating) | Glycine + Succinyl-CoA -> 2-Amino-3-oxoadipate + CoA | cytosol | 2.3.1.37 | unknown gene | -
rxn01627_c0: Succinyl-CoA:glycine C-succinyl-transferase(decarboxylating) | H+ + 2-Amino-3-oxoadipate -> CO2 + 5-Aminolevulinate | cytosol | 2.3.1.37 | unknown gene | -
rxn08976_c0: quinone reductase | NADH + H+ + 2-Demethylmenaquinone 8 -> NAD + 2-Demethylmenaquinol 8 | cytosol | 1.6.5.2, 1.6.5.3 | EA_S1_assembly.RAST.CDS.151 or EA_S1_assembly.RAST.CDS.151_mRNA or EA_S1_assembly.RAST.CDS.667 or EA_S1_assembly.RAST.CDS.667_mRNA | -
rxn09315_c0: Trimethylamine N-oxide reductase (demethylmenaquinol 8) | H+ + (CH3)3NO + 2-Demethylmenaquinol 8 <-> H2O + (CH3)3N + 2-Demethylmenaquinone 8 | cytosol | - | EA_S1_assembly.RAST.CDS.3703 and EA_S1_assembly.RAST.CDS.3702 and (EA_S1_assembly.RAST.CDS.3704 or EA_S1_assembly.RAST.CDS.3705) | -
rxn08356_c0: Dimethyl sulfoxide reductase (Demethylmenaquinol 8) | DMSO + 2-Demethylmenaquinol 8 <-> H2O + Methyl sulfide + 2-Demethylmenaquinone 8 | cytosol | - | EA_S1_assembly.RAST.CDS.3703 and EA_S1_assembly.RAST.CDS.3702 and (EA_S1_assembly.RAST.CDS.3704 or EA_S1_assembly.RAST.CDS.3705) | -
rxn08354_c0: Dimethyl sulfoxide reductase (Menaquinol 8) | DMSO + Menaquinol 8 <-> H2O + Methyl sulfide + Menaquinone 8 | cytosol | - | EA_S1_assembly.RAST.CDS.3703 and EA_S1_assembly.RAST.CDS.3702 and (EA_S1_assembly.RAST.CDS.3704 or EA_S1_assembly.RAST.CDS.3705) | -
rxn08971_c0: NADH dehydrogenase (menaquinone-8 & 0 protons) | NADH + H+ + Menaquinone 8 -> NAD + Menaquinol 8 | cytosol | 1.6.5.3 | EA_S1_assembly.RAST.CDS.151 or EA_S1_assembly.RAST.CDS.151_mRNA or EA_S1_assembly.RAST.CDS.667 or EA_S1_assembly.RAST.CDS.667_mRNA | -
rxn08336_c0: dihydroorotic acid (menaquinone-8) | S-Dihydroorotate + Menaquinone 8 -> Orotate + Menaquinol 8 | cytosol | 1.3.3.1 | EA_S1_assembly.RAST.CDS.3661 or EA_S1_assembly.RAST.CDS.3661_mRNA | -
rxn08901_c0: Malate dehydrogenase (menaquinone 8 as acceptor) | L-Malate + Menaquinone 8 -> Oxaloacetate + Menaquinol 8 | cytosol | 1.1.99.16 | EA_S1_assembly.RAST.CDS.3417 or EA_S1_assembly.RAST.CDS.3417_mRNA | -
rxn04011_c0: threo-3-hydroxy-L-aspartate ammonia-lyase | L-threo-3-Hydroxyaspartate <-> NH3 + Oxaloacetate | cytosol | 4.3.1.16 | EA_S1_assembly.RAST.CDS.2237 or EA_S1_assembly.RAST.CDS.2237_mRNA | -
rxn08793_c0: L-Lactate dehydrogenase (menaquinone) | L-Lactate + Menaquinone 8 -> Pyruvate + Menaquinol 8 | cytosol | 1.1.2.3 | (EA_S1_assembly.RAST.CDS.2713 or EA_S1_assembly.RAST.CDS.2713_mRNA or EA_S1_assembly.RAST.CDS.3908 or EA_S1_assembly.RAST.CDS.3908_mRNA) or EA_S1_assembly.RAST.CDS.3908 | -
rxn00460_c0: UTP pyruvate 2 O phosphotransferase | Pyruvate + UTP -> UDP + Phosphoenolpyruvate + H+ | cytosol | 2.7.1.40 | EA_S1_assembly.RAST.CDS.224 or EA_S1_assembly.RAST.CDS.224_mRNA or EA_S1_assembly.RAST.CDS.512 or EA_S1_assembly.RAST.CDS.512_mRNA | -
rxn00411_c0: CTP pyruvate 2 O phosphotransferase | Pyruvate + CTP -> Phosphoenolpyruvate + H+ + CDP | cytosol | 2.7.1.40 | EA_S1_assembly.RAST.CDS.224 or EA_S1_assembly.RAST.CDS.224_mRNA or EA_S1_assembly.RAST.CDS.512 or EA_S1_assembly.RAST.CDS.512_mRNA | -
rxn09113_c0: Phosphatidylglycerol synthase (n-C18:0) | Glycerol-3-phosphate + CDP-1,2-dioctadecanoylglycerol <-> CMP + Phosphatidylglycerophosphate dioctadecanoyl | cytosol | 2.7.8.5 | EA_S1_assembly.RAST.CDS.728 or EA_S1_assembly.RAST.CDS.728_mRNA | -
rxn09106_c0: phosphatidylglycerol phosphate phosphatase (n-C18:0) | H2O + Phosphatidylglycerophosphate dioctadecanoyl -> Phosphate + H+ + Phosphatidylglycerol dioctadecanoyl | cytosol | 3.1.3.27 | (EA_S1_assembly.RAST.CDS.2612 or EA_S1_assembly.RAST.CDS.2612_mRNA) or (EA_S1_assembly.RAST.CDS.406 or EA_S1_assembly.RAST.CDS.406_mRNA) | -
rxn10336_c0: stearoyl-cardiolipin synthase | 2 Phosphatidylglycerol dioctadecanoyl -> Glycerol + Stearoylcardiolipin (B. subtilis) | cytosol | - | unknown gene | -
rxn08547_c0: glycerol-3-phosphate acyltransferase (C14:0) | Glycerol-3-phosphate + Myristoyl-ACP -> ACP + 1-tetradecanoyl-sn-glycerol 3-phosphate | cytosol | 2.3.1.15 | EA_S1_assembly.RAST.CDS.2074 or EA_S1_assembly.RAST.CDS.2074_mRNA | -
rxn08084_c0: 1-tetradecanoyl-sn-glycerol 3-phosphate O-acyltransferase (n-C14:0) | H+ + Myristoyl-ACP + 1-tetradecanoyl-sn-glycerol 3-phosphate -> ACP + 1,2-ditetradecanoyl-sn-glycerol 3-phosphate | cytosol | 2.3.1.51 | EA_S1_assembly.RAST.CDS.2178 | -
rxn08307_c0: CDP-diacylglycerol synthetase (n-C14:0) | CTP + 1,2-ditetradecanoyl-sn-glycerol 3-phosphate -> PPi + H+ + CDP-1,2-ditetradecanoylglycerol | cytosol | 2.7.7.41 | EA_S1_assembly.RAST.CDS.2435 or EA_S1_assembly.RAST.CDS.2435_mRNA | -
rxn09206_c0: Phosphatidylserine syntase (n-C14:0) | L-Serine + CDP-1,2-ditetradecanoylglycerol -> CMP + 2 H+ + phosphatidylserine ditetradecanoyl | cytosol | 2.7.8.8 | EA_S1_assembly.RAST.CDS.2464 or EA_S1_assembly.RAST.CDS.2464_mRNA | -
rxn09198_c0: Phosphatidylserine decarboxylase (n-C14:0) | 2 H+ + phosphatidylserine ditetradecanoyl -> CO2 + phosphatidylethanolamine ditetradecanoyl | cytosol | 4.1.1.65 | EA_S1_assembly.RAST.CDS.4542 or EA_S1_assembly.RAST.CDS.4542_mRNA | -
rxn08200_c0: CDP-Diacylglycerol pyrophostatase (n-C14:0) | H2O + CDP-1,2-ditetradecanoylglycerol -> CMP + H+ + 1,2-ditetradecanoyl-sn-glycerol 3-phosphate | cytosol | 3.6.1.26 | EA_S1_assembly.RAST.CDS.3407 or EA_S1_assembly.RAST.CDS.3407_mRNA | -
rxn09109_c0: Phosphatidylglycerol synthase (n-C14:0) | Glycerol-3-phosphate + CDP-1,2-ditetradecanoylglycerol <-> CMP + Phosphatidylglycerophosphate ditetradecanoyl | cytosol | 2.7.8.5 | EA_S1_assembly.RAST.CDS.728 or EA_S1_assembly.RAST.CDS.728_mRNA | -
rxn09102_c0: phosphatidylglycerol phosphate phosphatase (n-C14:0) | H2O + Phosphatidylglycerophosphate ditetradecanoyl -> Phosphate + H+ + Phosphatidylglycerol ditetradecanoyl | cytosol | 3.1.3.27 | (EA_S1_assembly.RAST.CDS.2612 or EA_S1_assembly.RAST.CDS.2612_mRNA) or (EA_S1_assembly.RAST.CDS.406 or EA_S1_assembly.RAST.CDS.406_mRNA) | -
rxn08797_c0: Lysophospholipase L1 (2-acylglycerophosphotidate, n-C14:0) (periplasm) | H2O + 1-tetradecanoyl-sn-glycerol 3-phosphate <-> H+ + Glycerol-3-phosphate + Myristic acid | cytosol | 3.1.1.5 | EA_S1_assembly.RAST.CDS.4203 or EA_S1_assembly.RAST.CDS.4203_mRNA | -
rxn10207_c0: isotetradecanoyl-glycerol-3-phosphate O-acyltransferase | Glycerol-3-phosphate + fa1coa -> CoA + 1-isotetradecanoyl-sn-glycerol 3-phosphate | cytosol | 2.3.1.15 | EA_S1_assembly.RAST.CDS.2074 or EA_S1_assembly.RAST.CDS.2074_mRNA | -
rxn10203_c0: myristoyl-glycerol-3-phosphate O-acyltransferase | Glycerol-3-phosphate + Myristoyl-CoA -> CoA + 1-tetradecanoyl-sn-glycerol 3-phosphate | cytosol | 2.3.1.15 | EA_S1_assembly.RAST.CDS.2074 or EA_S1_assembly.RAST.CDS.2074_mRNA | -
rxn08552_c0: glycerol-3-phosphate acyltransferase (C18:1) | 2 H+ + Glycerol-3-phosphate + Octadecenoyl-ACP -> ACP + 1-octadec-11-enoyl-sn-glycerol 3-phosphate | cytosol | 2.3.1.15 | EA_S1_assembly.RAST.CDS.2074 or EA_S1_assembly.RAST.CDS.2074_mRNA | -
rxn08089_c0: 1-octadec-7-enoyl-sn-glycerol 3-phosphate O-acyltransferase (n-C18:1) | H+ + Octadecenoyl-ACP + 1-octadec-11-enoyl-sn-glycerol 3-phosphate -> ACP + 1,2-dioctadec-11-enoyl-sn-glycerol 3-phosphate | cytosol | 2.3.1.51 | EA_S1_assembly.RAST.CDS.2178 | -
rxn08300_c0: diacylglycerol kinase (n-C18:1) | ATP + 1,2-Diacyl-sn-glycerol dioctadec-11-enoyl <-> ADP + 1,2-dioctadec-11-enoyl-sn-glycerol 3-phosphate | cytosol | 2.7.1.107 | EA_S1_assembly.RAST.CDS.2075 or EA_S1_assembly.RAST.CDS.2075_mRNA | -
rxn08312_c0: CDP-diacylglycerol synthetase (n-C18:1) | CTP + 1,2-dioctadec-11-enoyl-sn-glycerol 3-phosphate -> PPi + H+ + CDP-1,2-dioctadec-11-enoylglycerol | cytosol | 2.7.7.41 | EA_S1_assembly.RAST.CDS.2435 or EA_S1_assembly.RAST.CDS.2435_mRNA | -
rxn08205_c0: CDP-Diacylglycerol pyrophostatase (n-C18:1) | H2O + CDP-1,2-dioctadec-11-enoylglycerol -> CMP + H+ + 1,2-dioctadec-11-enoyl-sn-glycerol 3-phosphate | cytosol | 3.6.1.26 | EA_S1_assembly.RAST.CDS.3407 or EA_S1_assembly.RAST.CDS.3407_mRNA | -
rxn09211_c0: Phosphatidylserine syntase (n-C18:1) | L-Serine + CDP-1,2-dioctadec-11-enoylglycerol -> CMP + 2 H+ + phosphatidylserine dioctadec-11-enoyl | cytosol | 2.7.8.8 | EA_S1_assembly.RAST.CDS.2464 or EA_S1_assembly.RAST.CDS.2464_mRNA | -
rxn09203_c0: Phosphatidylserine decarboxylase (n-C18:1) | 2 H+ + phosphatidylserine dioctadec-11-enoyl -> CO2 + phosphatidylethanolamine dioctadec-11-enoyl | cytosol | 4.1.1.65 | EA_S1_assembly.RAST.CDS.4542 or EA_S1_assembly.RAST.CDS.4542_mRNA | -
rxn09110_c0: Phosphatidylglycerol synthase (n-C14:1) | Glycerol-3-phosphate + CDP-1,2-ditetradec-7-enoylglycerol <-> CMP + Phosphatidylglycerophosphate ditetradec-7-enoyl | cytosol | 2.7.8.5 | EA_S1_assembly.RAST.CDS.728 or EA_S1_assembly.RAST.CDS.728_mRNA | -
rxn09103_c0: phosphatidylglycerol phosphate phosphatase (n-C14:1) | H2O + Phosphatidylglycerophosphate ditetradec-7-enoyl -> Phosphate + H+ + Phosphatidylglycerol ditetradec-7-enoyl | cytosol | 3.1.3.27 | (EA_S1_assembly.RAST.CDS.2612 or EA_S1_assembly.RAST.CDS.2612_mRNA) or (EA_S1_assembly.RAST.CDS.406 or EA_S1_assembly.RAST.CDS.406_mRNA) | -
rxn08818_c0: Lysophospholipase L2 (2-acylglycerophosphotidate, n-C14:0) | H2O + 2-tetradecanoyl-sn-glycerol 3-phosphate <-> 2 H+ + Glycerol-3-phosphate + Myristic acid | cytosol | 3.1.1.5 | EA_S1_assembly.RAST.CDS.4203 or EA_S1_assembly.RAST.CDS.4203_mRNA | -
rxn08668_c0: Glycerophosphodiester phosphodiesterase (Glycerophosphoserine) | H2O + Glycerophosphoserine <-> L-Serine + H+ + Glycerol-3-phosphate | cytosol | 3.1.4.46 | EA_S1_assembly.RAST.CDS.2925 or EA_S1_assembly.RAST.CDS.2925_mRNA or EA_S1_assembly.RAST.CDS.4176 or EA_S1_assembly.RAST.CDS.4176_mRNA | -
rxn10231_c0: isohexadecanoyl-CDPdiacylglycerol-serine O-phosphatidyltransferase | L-Serine + CDP-1,2-diisohexadecanoylglycerol -> CMP + 2 H+ + Diisohexadecanoylphosphatidylserine | cytosol | 2.7.8.8 | EA_S1_assembly.RAST.CDS.2464 or EA_S1_assembly.RAST.CDS.2464_mRNA | -
rxn10237_c0: isohexadecanoyl-phosphatidylserine decarboxylase | 2 H+ + Diisohexadecanoylphosphatidylserine -> CO2 + Diisohexadecanoylphosphatidylethanolamine | cytosol | 4.1.1.65 | EA_S1_assembly.RAST.CDS.4542 or EA_S1_assembly.RAST.CDS.4542_mRNA | -
rxn10228_c0: isotetradecanoyl-CDPdiacylglycerol-serine O-phosphatidyltransferase | L-Serine + CDP-1,2-diisotetradecanoylglycerol -> CMP + 2 H+ + Diisotetradecanoylphosphatidylserine | cytosol | 2.7.8.8 | EA_S1_assembly.RAST.CDS.2464 or EA_S1_assembly.RAST.CDS.2464_mRNA | -
rxn10234_c0: isotetradecanoyl-phosphatidylserine decarboxylase | 2 H+ + Diisotetradecanoylphosphatidylserine -> CO2 + Diisotetradecanoylphosphatidylethanolamine | cytosol | 4.1.1.65 | EA_S1_assembly.RAST.CDS.4542 or EA_S1_assembly.RAST.CDS.4542_mRNA | -
rxn09209_c0: Phosphatidylserine syntase (n-C16:1) | L-Serine + CDP-1,2-dihexadec-9-enoylglycerol -> CMP + 2 H+ + phosphatidylserine dihexadec-9-enoyl | cytosol | 2.7.8.8 | EA_S1_assembly.RAST.CDS.2464 or EA_S1_assembly.RAST.CDS.2464_mRNA | -
rxn09201_c0: Phosphatidylserine decarboxylase (n-C16:1) | 2 H+ + phosphatidylserine dihexadec-9-enoyl -> CO2 + phosphatidylethanolamine dihexadec-9enoyl | cytosol | 4.1.1.65 | EA_S1_assembly.RAST.CDS.4542 or EA_S1_assembly.RAST.CDS.4542_mRNA | -
rxn10230_c0: anteisopentadecanoyl-CDPdiacylglycerol-serine O-phosphatidyltransferase | L-Serine + CDP-1,2-dianteisopentadecanoylglycerol -> CMP + 2 H+ + Dianteisopentadecanoylphosphatidylserine | cytosol | 2.7.8.8 | EA_S1_assembly.RAST.CDS.2464 or EA_S1_assembly.RAST.CDS.2464_mRNA | -
rxn10236_c0: anteisopentadecanoyl-phosphatidylserine decarboxylase | 2 H+ + Dianteisopentadecanoylphosphatidylserine -> CO2 + Dianteisopentadecanoylphosphatidylethanolamine | cytosol | 4.1.1.65 | EA_S1_assembly.RAST.CDS.4542 or EA_S1_assembly.RAST.CDS.4542_mRNA | -
rxn10227_c0: anteisoheptadecanoyl-CDPdiacylglycerol-serine O-phosphatidyltransferase | L-Serine + CDP-1,2-dianteisoheptadecanoylglycerol -> CMP + 2 H+ + Dianteisoheptadecanoylphosphatidylserine | cytosol | 2.7.8.8 | EA_S1_assembly.RAST.CDS.2464 or EA_S1_assembly.RAST.CDS.2464_mRNA | -
rxn10233_c0: anteisoheptadecanoyl-phosphatidylserine decarboxylase | 2 H+ + Dianteisoheptadecanoylphosphatidylserine -> CO2 + Dianteisoheptadecanoylphosphatidylethanolamine | cytosol | 4.1.1.65 | EA_S1_assembly.RAST.CDS.4542 or EA_S1_assembly.RAST.CDS.4542_mRNA | -
rxn09210_c0: Phosphatidylserine syntase (n-C18:0) | L-Serine + CDP-1,2-dioctadecanoylglycerol -> CMP + 2 H+ + phosphatidylserine dioctadecanoyl | cytosol | 2.7.8.8 | EA_S1_assembly.RAST.CDS.2464 or EA_S1_assembly.RAST.CDS.2464_mRNA | -
rxn09202_c0: Phosphatidylserine decarboxylase (n-C18:0) | 2 H+ + phosphatidylserine dioctadecanoyl -> CO2 + phosphatidylethanolamine dioctadecanoyl | cytosol | 4.1.1.65 | EA_S1_assembly.RAST.CDS.4542 or EA_S1_assembly.RAST.CDS.4542_mRNA | -
rxn09205_c0: Phosphatidylserine syntase (n-C12:0) | L-Serine + CDP-1,2-didodecanoylglycerol -> CMP + 2 H+ + phosphatidylserine didodecanoyl | cytosol | 2.7.8.8 | EA_S1_assembly.RAST.CDS.2464 or EA_S1_assembly.RAST.CDS.2464_mRNA | -
rxn09197_c0: Phosphatidylserine decarboxylase (n-C12:0) | 2 H+ + phosphatidylserine didodecanoyl -> CO2 + phosphatidylethanolamine didodecanoyl | cytosol | 4.1.1.65 | EA_S1_assembly.RAST.CDS.4542 or EA_S1_assembly.RAST.CDS.4542_mRNA | -
rxn10229_c0: isopentadecanoyl-CDPdiacylglycerol-serine O-phosphatidyltransferase | L-Serine + CDP-1,2-diisopentadecanoylglycerol -> CMP + 2 H+ + Diisopentadecanoylphosphatidylserine | cytosol | 2.7.8.8 | EA_S1_assembly.RAST.CDS.2464 or EA_S1_assembly.RAST.CDS.2464_mRNA | -
rxn10235_c0: isopentadecanoyl-phosphatidylserine decarboxylase | 2 H+ + Diisopentadecanoylphosphatidylserine -> CO2 + Diisopentadecanoylphosphatidylethanolamine | cytosol | 4.1.1.65 | EA_S1_assembly.RAST.CDS.4542 or EA_S1_assembly.RAST.CDS.4542_mRNA | -
rxn10226_c0: isoheptadecanoyl-CDPdiacylglycerol-serine O-phosphatidyltransferase | L-Serine + CDP-1,2-diisoheptadecanoylglycerol -> CMP + 2 H+ + Diisoheptadecanoylphosphatidylserine | cytosol | 2.7.8.8 | EA_S1_assembly.RAST.CDS.2464 or EA_S1_assembly.RAST.CDS.2464_mRNA | -
rxn10232_c0: isoheptadecanoyl-phosphatidylserine decarboxylase | 2 H+ + Diisoheptadecanoylphosphatidylserine -> CO2 + Diisoheptadecanoylphosphatidylethanolamine | cytosol | 4.1.1.65 | EA_S1_assembly.RAST.CDS.4542 or EA_S1_assembly.RAST.CDS.4542_mRNA | -
rxn09207_c0: Phosphatidylserine syntase (n-C14:1) | L-Serine + CDP-1,2-ditetradec-7-enoylglycerol -> CMP + 2 H+ + phosphatidylserine ditetradec-7-enoyl | cytosol | 2.7.8.8 | EA_S1_assembly.RAST.CDS.2464 or EA_S1_assembly.RAST.CDS.2464_mRNA | -
rxn09199_c0: Phosphatidylserine decarboxylase (n-C14:1) | 2 H+ + phosphatidylserine ditetradec-7-enoyl -> CO2 + phosphatidylethanolamine ditetradec-7-enoyl | cytosol | 4.1.1.65 | EA_S1_assembly.RAST.CDS.4542 or EA_S1_assembly.RAST.CDS.4542_mRNA | -
rxn09208_c0: Phosphatidylserine syntase (n-C16:0) | L-Serine + CDP-1,2-dihexadecanoylglycerol -> CMP + 2 H+ + phosphatidylserine dihexadecanoyl | cytosol | 2.7.8.8 | EA_S1_assembly.RAST.CDS.2464 or EA_S1_assembly.RAST.CDS.2464_mRNA | -
rxn09200_c0: Phosphatidylserine decarboxylase (n-C16:0) | 2 H+ + phosphatidylserine dihexadecanoyl -> CO2 + phosphatidylethanolamine dihexadecanoyl | cytosol | 4.1.1.65 | EA_S1_assembly.RAST.CDS.4542 or EA_S1_assembly.RAST.CDS.4542_mRNA | -
rxn10206_c0: anteisoheptadecanoyl-glycerol-3-phosphate O-acyltransferase | Glycerol-3-phosphate + fa12coa -> CoA + 1-anteisoheptadecanoyl-sn-glycerol 3-phosphate | cytosol | 2.3.1.15 | EA_S1_assembly.RAST.CDS.2074 or EA_S1_assembly.RAST.CDS.2074_mRNA | -
rxn10202_c0: glycerol 3 phosphate acyl coa acyltransferase 16 0 | H+ + Glycerol-3-phosphate + Palmitoyl-CoA -> CoA + 1-hexadecanoyl-sn-glycerol 3-phosphate | cytosol | 2.3.1.15 | EA_S1_assembly.RAST.CDS.2074 or EA_S1_assembly.RAST.CDS.2074_mRNA | -
rxn10260_c0: anteisoheptadecanoyl-CDPdiacylglycerol:sn-glycerol-3-phosphate 3-phosphatidyltransferase | Glycerol-3-phosphate + CDP-1,2-dianteisoheptadecanoylglycerol <-> CMP + Dianteisoheptadecanoylphosphatidylglycerophosphate | cytosol | 2.7.8.5 | EA_S1_assembly.RAST.CDS.728 or EA_S1_assembly.RAST.CDS.728_mRNA | -
rxn10266_c0: anteisoheptadecanoyl-Phosphatidylglycerophosphate phosphohydrolase | H2O + Dianteisoheptadecanoylphosphatidylglycerophosphate -> Phosphate + H+ + Dianteisoheptadecanoylphosphatidylglycerol | cytosol | 3.1.3.27 | (EA_S1_assembly.RAST.CDS.2612 or EA_S1_assembly.RAST.CDS.2612_mRNA) or (EA_S1_assembly.RAST.CDS.406 or EA_S1_assembly.RAST.CDS.406_mRNA) | -
rxn10259_c0: isoheptadecanoyl-CDPdiacylglycerol:sn-glycerol-3-phosphate 3-phosphatidyltransferase | Glycerol-3-phosphate + CDP-1,2-diisoheptadecanoylglycerol <-> CMP + Diisoheptadecanoylphosphatidylglycerophosphate | cytosol | 2.7.8.5 | EA_S1_assembly.RAST.CDS.728 or EA_S1_assembly.RAST.CDS.728_mRNA | -
rxn10265_c0: isoheptadecanoyl-Phosphatidylglycerophosphate phosphohydrolase | H2O + Diisoheptadecanoylphosphatidylglycerophosphate -> Phosphate + H+ + Diisoheptadecanoylphosphatidylglycerol | cytosol | 3.1.3.27 | (EA_S1_assembly.RAST.CDS.2612 or EA_S1_assembly.RAST.CDS.2612_mRNA) or (EA_S1_assembly.RAST.CDS.406 or EA_S1_assembly.RAST.CDS.406_mRNA) | -
rxn08800_c0: Lysophospholipase L1 (2-acylglycerophosphotidate, n-C16:1) (periplasm) | H2O + 1-hexadec-9-enoyl-sn-glycerol 3-phosphate <-> 2 H+ + Glycerol-3-phosphate + hexadecenoate | cytosol | 3.1.1.5 | EA_S1_assembly.RAST.CDS.4203 or EA_S1_assembly.RAST.CDS.4203_mRNA | -
rxn10261_c0: isotetradecanoyl-CDPdiacylglycerol:sn-glycerol-3-phosphate 3-phosphatidyltransferase | Glycerol-3-phosphate + CDP-1,2-diisotetradecanoylglycerol <-> CMP + Diisotetradecanoylphosphatidylglycerophosphate | cytosol | 2.7.8.5 | EA_S1_assembly.RAST.CDS.728 or EA_S1_assembly.RAST.CDS.728_mRNA | -
rxn10267_c0: isotetradecanoyl-Phosphatidylglycerophosphate phosphohydrolase | H2O + Diisotetradecanoylphosphatidylglycerophosphate -> Phosphate + H+ + Diisotetradecanoylphosphatidylglycerol | cytosol | 3.1.3.27 | (EA_S1_assembly.RAST.CDS.2612 or EA_S1_assembly.RAST.CDS.2612_mRNA) or (EA_S1_assembly.RAST.CDS.406 or EA_S1_assembly.RAST.CDS.406_mRNA) | -
rxn09108_c0: Phosphatidylglycerol synthase (n-C12:0) | Glycerol-3-phosphate + CDP-1,2-didodecanoylglycerol <-> CMP + Phosphatidylglycerophosphate didodecanoyl | cytosol | 2.7.8.5 | EA_S1_assembly.RAST.CDS.728 or EA_S1_assembly.RAST.CDS.728_mRNA | -
rxn09101_c0: phosphatidylglycerol phosphate phosphatase (n-C14:0) | H2O + Phosphatidylglycerophosphate didodecanoyl -> Phosphate + H+ + Phosphatidylglycerol didodecanoyl | cytosol | 3.1.3.27 | (EA_S1_assembly.RAST.CDS.2612 or EA_S1_assembly.RAST.CDS.2612_mRNA) or (EA_S1_assembly.RAST.CDS.406 or EA_S1_assembly.RAST.CDS.406_mRNA) | -
rxn09112_c0: Phosphatidylglycerol synthase (n-C16:1) | Glycerol-3-phosphate + CDP-1,2-dihexadec-9-enoylglycerol <-> CMP + Phosphatidylglycerophosphate dihexadec-9-enoyl | cytosol | 2.7.8.5 | EA_S1_assembly.RAST.CDS.728 or EA_S1_assembly.RAST.CDS.728_mRNA | -
rxn09105_c0: phosphatidylglycerol phosphate phosphatase (n-C16:1) | H2O + Phosphatidylglycerophosphate dihexadec-9-enoyl -> Phosphate + H+ + Phosphatidylglycerol dihexadec-9-enoyl | cytosol | 3.1.3.27 | (EA_S1_assembly.RAST.CDS.2612 or EA_S1_assembly.RAST.CDS.2612_mRNA) or (EA_S1_assembly.RAST.CDS.406 or EA_S1_assembly.RAST.CDS.406_mRNA) | -
rxn08814_c0: Lysophospholipase L1 (2-acylglycerophosphoglycerol, n-C16:1) (periplasm) | H2O + 1-Acyl-sn-glycero-3-phosphoglycerol hexadec-9-enoyl <-> H+ + Glycerophosphoglycerol + hexadecenoate | cytosol | 3.1.1.5 | EA_S1_assembly.RAST.CDS.4203 or EA_S1_assembly.RAST.CDS.4203_mRNA | -
rxn08669_c0: Glycerophosphodiester phosphodiesterase (Glycerophosphoglycerol) | H2O + Glycerophosphoglycerol -> H+ + Glycerol-3-phosphate + Glycerol | cytosol | 3.1.4.46 | EA_S1_assembly.RAST.CDS.2925 or EA_S1_assembly.RAST.CDS.2925_mRNA or EA_S1_assembly.RAST.CDS.4176 or EA_S1_assembly.RAST.CDS.4176_mRNA | -
rxn08845_c0: Lysophospholipase L2 (2-acylglycerophosphoglycerol, n-C12:0) | H2O + 2-Acyl-sn-glycero-3-phosphoglycerol dodecanoyl <-> H+ + ddca + Glycerophosphoglycerol | cytosol | 3.1.1.5 | EA_S1_assembly.RAST.CDS.4203 or EA_S1_assembly.RAST.CDS.4203_mRNA | -
rxn08803_c0: Lysophospholipase L1 (2-acylglycerophosphoethanolamine, n-C12:0) (periplasm) | H2O + 1-Acyl-sn-glycero-3-phosphoethanolamine dodecanoyl <-> H+ + Glycerophosphoethanolamine + ddca | cytosol | 3.1.1.5 | EA_S1_assembly.RAST.CDS.4203 or EA_S1_assembly.RAST.CDS.4203_mRNA | -
rxn08844_c0: Lysophospholipase L2 (2-acylglycerophosphoethanolamine, n-C18:1) | H2O + 2-Acyl-sn-glycero-3-phosphoethanolamine octadec-11-enoyl <-> H+ + Glycerophosphoethanolamine + octadecenoate | cytosol | 3.1.1.5 | EA_S1_assembly.RAST.CDS.4203 or EA_S1_assembly.RAST.CDS.4203_mRNA | -
rxn08843_c0: Lysophospholipase L2 (2-acylglycerophosphoethanolamine, n-C18:0) | H2O + 2-Acyl-sn-glycero-3-phosphoethanolamine (n-C18:0) <-> H+ + Glycerophosphoethanolamine + ocdca | cytosol | 3.1.1.5 | EA_S1_assembly.RAST.CDS.4203 or EA_S1_assembly.RAST.CDS.4203_mRNA | -
rxn08804_c0: Lysophospholipase L1 (2-acylglycerophosphoethanolamine, n-C14:0) (periplasm) | H2O + 1-Acyl-sn-glycero-3-phosphoethanolamine tetradecanoyl <-> H+ + Glycerophosphoethanolamine + Myristic acid | cytosol | 3.1.1.5 | EA_S1_assembly.RAST.CDS.4203 or EA_S1_assembly.RAST.CDS.4203_mRNA | -
rxn08806_c0: Lysophospholipase L1 (2-acylglycerophosphoethanolamine, n-C16:0) (periplasm) | H2O + 1-Acyl-sn-glycero-3-phosphoethanolamine hexadecanoyl <-> H+ + Palmitate + Glycerophosphoethanolamine | cytosol | 3.1.1.5 | EA_S1_assembly.RAST.CDS.4203 or EA_S1_assembly.RAST.CDS.4203_mRNA | -
rxn08813_c0: Lysophospholipase L1 (2-acylglycerophosphoglycerol, n-C16:0) (periplasm) | H2O + 1-Acyl-sn-glycero-3-phosphoglycerol hexadecanoyl <-> H+ + Palmitate + Glycerophosphoglycerol | cytosol | 3.1.1.5 | EA_S1_assembly.RAST.CDS.4203 or EA_S1_assembly.RAST.CDS.4203_mRNA | -
rxn08815_c0: Lysophospholipase L1 (2-acylglycerophosphoglycerol, n-C18:0) (periplasm) | H2O + 1-Acyl-sn-glycero-3-phosphoglycerol octadecanoyl <-> H+ + ocdca + Glycerophosphoglycerol | cytosol | 3.1.1.5 | EA_S1_assembly.RAST.CDS.4203 or EA_S1_assembly.RAST.CDS.4203_mRNA | -
rxn07951_c0: 2-acyl-glycerophospho-ethanolamine acyltransferase (n-C18:0) | ATP + ocdca + 2-Acyl-sn-glycero-3-phosphoethanolamine (n-C18:0) -> PPi + AMP + H+ + phosphatidylethanolamine dioctadecanoyl | cytosol | 2.3.1.40 | EA_S1_assembly.RAST.CDS.2389 or EA_S1_assembly.RAST.CDS.2389 | -
rxn07965_c0: 2-acyl-glycerophospho-glycerol acyltransferase (n-C18:0) | ATP + ocdca + 2-Acyl-sn-glycero-3-phosphoglycerol octadecanoyl -> PPi + AMP + H+ + Phosphatidylglycerol dioctadecanoyl | cytosol | 2.3.1.40 | EA_S1_assembly.RAST.CDS.2389 or EA_S1_assembly.RAST.CDS.2389 | -
rxn09128_c0: Phospholipase A1 (phosphatidate, n-C18:0) (periplasm) | H2O + 1,2-dioctadecanoyl-sn-glycerol 3-phosphate <-> H+ + ocdca + 2-octadecanoyl-sn-glycerol 3-phosphate | cytosol | 3.1.1.32 | EA_S1_assembly.RAST.CDS.4207 | -
rxn08850_c0: Lysophospholipase L2 (2-acylglycerophosphoglycerol, n-C18:0) | H2O + 2-Acyl-sn-glycero-3-phosphoglycerol octadecanoyl <-> H+ + ocdca + Glycerophosphoglycerol | cytosol | 3.1.1.5 | EA_S1_assembly.RAST.CDS.4203 or EA_S1_assembly.RAST.CDS.4203_mRNA | -
rxn08812_c0: Lysophospholipase L1 (2-acylglycerophosphoglycerol, n-C14:1) (periplasm) | H2O + 1-Acyl-sn-glycero-3-phosphoglycerol tetradec-7-enoyl <-> H+ + Glycerophosphoglycerol + tetradecenoate | cytosol | 3.1.1.5 | EA_S1_assembly.RAST.CDS.4203 or EA_S1_assembly.RAST.CDS.4203_mRNA | -
rxn08846_c0: Lysophospholipase L2 (2-acylglycerophosphoglycerol, n-C14:0) | H2O + 2-Acyl-sn-glycero-3-phosphoglycerol tetradecanoyl <-> H+ + Glycerophosphoglycerol + Myristic acid | cytosol | 3.1.1.5 | EA_S1_assembly.RAST.CDS.4203 or EA_S1_assembly.RAST.CDS.4203_mRNA | -
rxn08851_c0: Lysophospholipase L2 (2-acylglycerophosphoglycerol, n-C18:1) | H2O + 2-Acyl-sn-glycero-3-phosphoglycerol octadec-11-enoyl <-> H+ + Glycerophosphoglycerol + octadecenoate | cytosol | 3.1.1.5 | EA_S1_assembly.RAST.CDS.4203 or EA_S1_assembly.RAST.CDS.4203_mRNA | -
rxn08810_c0: Lysophospholipase L1 (2-acylglycerophosphoglycerol, n-C12:0) (periplasm) | H2O + 1-Acyl-sn-glycero-3-phosphoglycerol dodecanoyl <-> H+ + ddca + Glycerophosphoglycerol | cytosol | 3.1.1.5 | EA_S1_assembly.RAST.CDS.4203 or EA_S1_assembly.RAST.CDS.4203_mRNA | -